One subsystem of 938288.17 (emmamglass/ProbioticsAndWomensHealth), a genome-scale metabolic model of Fenollaria massiliensis: 7 reactions and 7 genes.
The model file names no subsystems; reactions are grouped by the subsystem or pathway that their identifiers have in BiGG, VMH, KEGG or MetaCyc, so a group may be only a fragment of its pathway.
Identifiers like cad:Curi_c14420 are KEGG genes, often of other species, which seem to stand in for this genome's matching genes.

reaction | equation | compartment | EC | gene rule | PMID
2-Aminoadipic Aminotransferase | L-2-Aminoadipate + 2-Oxoglutarate <=> 2-Oxoadipate + L-Glutamate | cytosol | 2.6.1.39 | cad:Curi_c14420 | -
Acetyl-L,L-diaminopimelate aminotransferase | 2-Oxoglutarate + N-acetyl-LL-2,6-diaminopimelate <=> L-2-Acetamido-6-oxopimelate + L-Glutamate | cytosol | 2.6.1.- | - | -
Acetyl-CoA:L-2,3,4,5-tetrahydrodipicolinate N2-acetyltransferase | H2O + Acetyl-CoA + tetrahydrodipicolinate <=> L-2-Acetamido-6-oxopimelate + CoA | cytosol | 2.3.1.89 | - | -
N6-Acetyl-LL-2,6-diaminoheptanedioate amidohydrolase | N-acetyl-LL-2,6-diaminopimelate + H2O <=> LL-2,6-Diaminopimelate + Acetate | cytosol | 3.5.1.47 | mpz:Marpi_0578 or grc:GI584_10170 | -
LL-2,6-Diaminoheptanedioate 2-epimerase | LL-2,6-Diaminopimelate <=> meso-2,6-Diaminopimelate | cytosol | 5.1.1.7 | - | -
Udp-N-Acetylmuramoyl-L-Alanyl-D-Glutamate:(L)-Meso-2,6-Diaminoheptanedioate Gamma-Ligase (Adp-Forming) | meso-2,6-Diaminopimelate + ATP + UDP-N-acetylmuramoyl-L-alanyl-D-glutamate => UDP-N-acetylmuramoyl-L-alanyl-D-gamma-glutamyl-meso-2-6-diaminopimelate + ADP + Phosphate + H+ | cytosol | 6.3.2.13 | pbq:C3V37_06690 | -
UDP-N-acetylmuramoyl-L-alanyl-D-glutamyl-meso-2,6-diaminopimeloyl-D-alanyl-D-alanine synthetase | Ala-Ala + UDP-N-acetylmuramoyl-L-alanyl-D-gamma-glutamyl-meso-2-6-diaminopimelate + ATP <=> UDP-N-acetylmuramoyl-L-alanyl-D-glutamyl-6-carboxy-L-lysyl-D-alanyl- D-alanine + ADP + Phosphate + H+ | cytosol | 6.3.2.10, 6.3.2.15 | slac:SKTS_14590 or pbq:C3V37_07665 or hmo:HM1_1592 | -

Genes: cad:Curi_c14420, mpz:Marpi_0578, grc:GI584_10170, slac:SKTS_14590, pbq:C3V37_07665, hmo:HM1_1592, pbq:C3V37_06690

Subsystem: Lysine biosynthesis